Pathway: Styrene degradation - Mycobacterium tuberculosis BT2
KEGG pathway mtuu00643
Organism: Mycobacterium tuberculosis BT2 (Prokaryotes > Bacteria > Actinomycetota > Mycobacterium)
Genes are placed on KEGG's reference pathway by orthology. The organism may not use every step.
Class: Metabolism > Xenobiotics biodegradation and metabolism

Reactions:
- Acrylamide => Acrylic acid. Acrylic acid + Ammonia <=> Acrylamide + H2O (R05551, EC 3.5.1.4). Catalysed by amidase: amiC (HKBT2_3038), amiA2 (HKBT2_2496), HKBT2_3345, amiD (HKBT2_3571), amiB2 (HKBT2_1348).
- 2-Phenylacetamide => Phenylacetic acid. 2-Phenylacetamide + H2O <=> Phenylacetic acid + Ammonia (R02540, EC 3.5.1.4). Catalysed by amidase: amiC, amiA2, HKBT2_3345, amiD, amiB2.
